One subsystem of EMBL GEMs Robinsoniella peoriensis WT, a genome-scale metabolic model of Robinsoniella peoriensis WT: 12 reactions and 7 genes.
The model file names no subsystems; reactions are grouped by the subsystem or pathway that their identifiers have in BiGG, VMH, KEGG or MetaCyc, so a group may be only a fragment of its pathway.

- H2O + Two disacharide linked murein units, pentapeptide corsslinked tripeptide (A2pm->A2pm) (middle of chain) → Two linked disacharide pentapeptide and tripeptide murein units (uncrosslinked, middle of chain) in the periplasm. Murein L,D-endopeptidase (murein5px3p) (periplasm), encoded by WP_044295536.1.
- Two linked disacharide tetrapeptide and tripeptide murein units (uncrosslinked, middle of chain) → N-Acetyl-D-glucosamine(anhydrous)N-Acetylmuramyl-tripeptide + N-Acetyl-D-glucosamine(anhydrous)N-Acetylmuramyl-tetrapeptide in the periplasm. Murein lytic transglycosylase (murein4p3p) (periplasm), encoded by WP_044289422.1.
- N-Acetyl-D-glucosamine(anhydrous)N-Acetylmuramyl-tripeptide + H2O → L-alanine-D-glutamate-meso-2,6-diaminoheptanedioate + N-Acetyl-D-glucosamine(anhydrous)N-Acetylmuramic acid in the periplasm. N-Acetyl-D-glucosamine(anhydrous)N-Acetylmuramyl-tripeptide amidase (periplasm), encoded by WP_081999009.1.
- ATP [cytosol] + H2O [cytosol] + L-alanine-D-glutamate-meso-2,6-diaminoheptanedioate [periplasm] → L-alanine-D-glutamate-meso-2,6-diaminoheptanedioate [cytosol] + ADP [cytosol] + H+ [cytosol] + Phosphate [cytosol]. Tripeptide (LalaDgluMdap) transport via ABC system (periplasm), no gene assigned.
- L-alanine-D-glutamate-meso-2,6-diaminoheptanedioate + H2O → Meso-2,6-Diaminoheptanedioate + L-alanine-D-glutamate in the cytosol. L-alanyl-gamma-D-glutamyl-meso-diaminopimelate hydrolase, encoded by WP_027294099.1.
- L-alanine-D-glutamate ⇌ L-alanine-L-glutamate in the cytosol. L-alanyl-gamma-glutamate epimerase (EC 5.1.1.20), no gene assigned.
- L-alanine-L-glutamate + H2O → L-Alanine + L-Glutamate in the cytosol. L-alanyl-gamma-L-glutamate peptidase (EC 3.4.13.18), encoded by WP_044296648.1.
- N-Acetyl-D-glucosamine(anhydrous)N-Acetylmuramic acid [periplasm] + H+ [periplasm] → N-Acetyl-D-glucosamine(anhydrous)N-Acetylmuramic acid [cytosol] + H+ [cytosol]. GlcNAc-anhMurNAc transport in via proton symport (periplasm), no gene assigned.
- N-Acetyl-D-glucosamine(anhydrous)N-Acetylmuramic acid + H2O → N-Acetyl-D-glucosamine + 1,6-anhydrous-N-Acetylmuramate in the cytosol. N-Acetyl-D-glucosamine(anhydrous)N-Acetylmuramyl beta -1,4-N-acetylglucosaminidase, no gene assigned.
- N-Acetyl-D-glucosamine + ATP → N-Acetyl-D-glucosamine 6-phosphate + ADP + H+ in the cytosol. N-acetylglucosamine kinase (EC 2.7.1.59), encoded by WP_044296414.1.
- 1,6-anhydrous-N-Acetylmuramate + ATP + H2O → N-acetylmuramate 6-phosphate + ADP + H+ in the cytosol. 1,6-anhydrous-N-Acetylmuramate kinase, encoded by WP_044295577.1.
- N-Acetyl-D-glucosamine(anhydrous)N-Acetylmuramyl-tetrapeptide + H2O → L-alanine-D-glutamate-meso-2,6-diaminoheptanedioate-D-alanine + N-Acetyl-D-glucosamine(anhydrous)N-Acetylmuramic acid in the periplasm. N-Acetyl-D-glucosamine(anhydrous)N-Acetylmuramyl-tetrapeptide amidase (periplasm), encoded by WP_081999009.1.

Subsystem: Murein Recycling